Lactobacillus plantarum strain A6 (Tjmoutinho/Lactobacillus): Glycolysis / Gluconeogenesis
Organism: Lactiplantibacillus plantarum
22 reactions and 44 genes.
The model file names no subsystems; reactions are grouped by the subsystem or pathway that their identifiers have in BiGG, VMH, KEGG or MetaCyc, so a group may be only a fragment of its pathway.

1. ATP:oxaloacetate carboxy-lyase (transphosphorylating;phosphoenolpyruvate-forming), EC 4.1.1.49
   ATP + Oxaloacetate => ADP + CO2 + Phosphoenolpyruvate  (cytosol)
   Genes: 1590_._547_._peg_._3313

2. ITP:oxaloacetate carboxy-lyase (adding ITP; phosphoenolpyruvate-forming), EC 4.1.1.32
   Oxaloacetate + ITP <=> CO2 + Phosphoenolpyruvate + IDP  (cytosol)
   Genes: 1590_._547_._peg_._299

3. ATP:pyruvate 2-O-phosphotransferase, EC 2.7.1.40
   ATP + Pyruvate <=> ADP + Phosphoenolpyruvate + H+  (cytosol)
   Genes: 1590_._547_._peg_._553

4. 2-phospho-D-glycerate hydro-lyase (phosphoenolpyruvate-forming), EC 4.2.1.11
   2-Phospho-D-glycerate <=> H2O + Phosphoenolpyruvate  (cytosol)
   Genes: 1590_._547_._peg_._157 or 1590_._547_._peg_._574 or 1590_._547_._peg_._575 or 1590_._547_._peg_._740

5. Salicin 6-phosphate glucohydrolase, EC 3.2.1.86
   H2O + Salicin-6P => beta-D-Glucose 6-phosphate + Saligenin  (cytosol)
   Genes: (1590_._547_._peg_._125 or 1590_._547_._peg_._1283 or 1590_._547_._peg_._2157 or 1590_._547_._peg_._2158 or 1590_._547_._peg_._2733 or 1590_._547_._peg_._2790 or 1590_._547_._peg_._3388 or 1590_._547_._peg_._3391 or 1590_._547_._peg_._3392) or (1590_._547_._peg_._125 or 1590_._547_._peg_._1283 or 1590_._547_._peg_._2157 or 1590_._547_._peg_._2158 or 1590_._547_._peg_._2733 or 1590_._547_._peg_._2790 or 1590_._547_._peg_._3388 or 1590_._547_._peg_._3391 or 1590_._547_._peg_._3392)

6. beta-D-Glucose 6-phosphate ketol-isomerase, EC 5.3.1.9
   beta-D-Glucose 6-phosphate <=> D-fructose-6-phosphate  (cytosol)
   Genes: 1590_._547_._peg_._2373

7. ATP:beta-D-glucose 6-phosphotransferase, EC 2.7.1.1, 2.7.1.2
   ATP + beta-D-Glucose <=> ADP + H+ + beta-D-Glucose 6-phosphate  (cytosol)
   Genes: 1590_._547_._peg_._261

8. alpha-D-Glucose 6-phosphate ketol-isomerase, EC 5.1.3.15, 5.3.1.9
   D-glucose-6-phosphate <=> beta-D-Glucose 6-phosphate  (cytosol)
   Genes: 1590_._547_._peg_._2373

9. D-Glyceraldehyde-3-phosphate:NAD+ oxidoreductase(phosphorylating), EC 1.2.1.12, 1.2.1.59
   NAD + Phosphate + Glyceraldehyde3-phosphate <=> NADH + H+ + 1,3-Bisphospho-D-glycerate  (cytosol)
   Genes: 1590_._547_._peg_._737

10. ATP:3-phospho-D-glycerate 1-phosphotransferase, EC 2.7.2.3
   ATP + 3-Phosphoglycerate <=> ADP + 1,3-Bisphospho-D-glycerate  (cytosol)
   Genes: 1590_._547_._peg_._738

11. GTP:oxaloacetate carboxy-lyase (adding GTP;phosphoenolpyruvate-forming), EC 4.1.1.32
   Oxaloacetate + GTP => CO2 + GDP + Phosphoenolpyruvate  (cytosol)
   Genes: 1590_._547_._peg_._299

12. (S)-Lactate:NAD+ oxidoreductase, EC 1.1.1.27
   NAD + L-Lactate <=> NADH + Pyruvate + H+  (cytosol)
   Genes: (1590_._547_._peg_._1003 or 1590_._547_._peg_._1475 or 1590_._547_._peg_._2085 or 1590_._547_._peg_._2626 or 1590_._547_._peg_._2877 or 1590_._547_._peg_._3144) or (1590_._547_._peg_._1003 or 1590_._547_._peg_._1475 or 1590_._547_._peg_._2085 or 1590_._547_._peg_._2626 or 1590_._547_._peg_._2877 or 1590_._547_._peg_._3144)

13. pyruvate:thiamin diphosphate acetaldehydetransferase (decarboxylating), EC 1.2.4.1, 2.2.1.6, 4.1.1.1
   Pyruvate + TPP + H+ => CO2 + 2-Hydroxyethyl-ThPP  (cytosol)
   Genes: 1590_._547_._peg_._926 or (1590_._547_._peg_._2980 and 1590_._547_._peg_._2981)

14. 2-(alpha-Hydroxyethyl)thiamine diphosphate:lipoamide, EC 1.2.4.1
   Lipoamide + 2-Hydroxyethyl-ThPP <=> TPP + S-Acetyldihydrolipoamide  (cytosol)
   Genes: 1590_._547_._peg_._2980 and 1590_._547_._peg_._2981

15. acetyl-CoA:enzyme N6-(dihydrolipoyl)lysine S-acetyltransferase, EC 2.3.1.12
   Acetyl-CoA + Dihydrolipoamide <=> CoA + S-Acetyldihydrolipoamide  (cytosol)
   Genes: 1590_._547_._peg_._2979

16. D-glyceraldehyde-3-phosphate aldose-ketose-isomerase, EC 5.3.1.1
   Glyceraldehyde3-phosphate <=> Glycerone-phosphate  (cytosol)
   Genes: 1590_._547_._peg_._739

17. Arbutin 6-phosphate glucohydrolase, EC 3.2.1.86
   H2O + Arbutin-6P => Quinol + beta-D-Glucose 6-phosphate  (cytosol)
   Genes: (1590_._547_._peg_._125 or 1590_._547_._peg_._1283 or 1590_._547_._peg_._2157 or 1590_._547_._peg_._2158 or 1590_._547_._peg_._2733 or 1590_._547_._peg_._2790 or 1590_._547_._peg_._3388 or 1590_._547_._peg_._3391 or 1590_._547_._peg_._3392) or (1590_._547_._peg_._125 or 1590_._547_._peg_._1283 or 1590_._547_._peg_._2157 or 1590_._547_._peg_._2158 or 1590_._547_._peg_._2733 or 1590_._547_._peg_._2790 or 1590_._547_._peg_._3388 or 1590_._547_._peg_._3391 or 1590_._547_._peg_._3392)

18. 2-Phospho-D-glycerate 2,3-phosphomutase, EC 5.4.2.1, 5.4.2.11, 5.4.2.12
   2-Phospho-D-glycerate <=> 3-Phosphoglycerate  (cytosol)
   Genes: 1590_._547_._peg_._3176 or 1590_._547_._peg_._614

19. Ethanol:NAD+ oxidoreductase, EC 1.1.1.1, 1.1.1.71
   NAD + Ethanol <=> NADH + H+ + Acetaldehyde  (cytosol)
   Genes: (1590_._547_._peg_._1131 or 1590_._547_._peg_._1386 or 1590_._547_._peg_._1722 or 1590_._547_._peg_._3120 or 1590_._547_._peg_._344) or (1590_._547_._peg_._1131 or 1590_._547_._peg_._1386 or 1590_._547_._peg_._1722 or 1590_._547_._peg_._3120 or 1590_._547_._peg_._344)

20. Acetaldehyde:NAD+ oxidoreductase, EC 1.2.1.3, 1.2.1.5
   H2O + NAD + Acetaldehyde => NADH + Acetate + 2 H+  (cytosol)
   Genes: 1590_._547_._peg_._1783

21. alpha-D-Glucose 1-phosphate 1,6-phosphomutase, EC 5.4.2.2, 5.4.2.5
   Glucose-1-phosphate <=> D-glucose-6-phosphate  (cytosol)
   Genes: 1590_._547_._peg_._716 or (1590_._547_._peg_._1770 or 1590_._547_._peg_._1797)

22. D-glucose 1-epimerase, EC 5.1.3.3
   D-Glucose <=> beta-D-Glucose  (cytosol)
   Genes: 1590_._547_._peg_._3370 or 1590_._547_._peg_._773